A KEGG organism pathway
Organism: Pseudomonas protegens Pf-5 (Prokaryotes > Bacteria > other Gammaproteobacteria > Pseudomonas) (part 1 of 3)
Genes are placed on KEGG's reference pathway by orthology. The organism may not use every step.

[Reaction sequence 1]
(1) Pyruvate <=> (S)-2-Acetolactate. (S)-2-Acetolactate + CO2 <=> 2 Pyruvate (R00226, EC 2.2.1.6). Catalysed by acetolactate synthase I/II/III large subunit: PFL_4812, PFL_5018, ilvB (PFL_5097), ilvB (PFL_5255); acetolactate synthase I/III small subunit: ilvN (PFL_5254).
(2) (S)-2-Acetolactate <=> 3-Hydroxy-3-methyl-2-oxobutanoic acid (R05071, EC 1.1.1.86). Catalysed by ketol-acid reductoisomerase: ilvC (PFL_5253).
(3) 3-Hydroxy-3-methyl-2-oxobutanoic acid <=> (R)-2,3-Dihydroxy-3-methylbutanoate. (R)-2,3-Dihydroxy-3-methylbutanoate + NADP+ <=> 3-Hydroxy-3-methyl-2-oxobutanoic acid + NADPH + H+ (R04440, EC 1.1.1.86). Catalysed by ketol-acid reductoisomerase: ilvC.
* Alternative to steps 2-3: (S)-2-Acetolactate => (R)-2,3-Dihydroxy-3-methylbutanoate. (R)-2,3-Dihydroxy-3-methylbutanoate + NADP+ <=> (S)-2-Acetolactate + NADPH + H+ (R04439, EC 1.1.1.86). Catalysed by ketol-acid reductoisomerase: ilvC.
(4) (R)-2,3-Dihydroxy-3-methylbutanoate <=> 3-Methyl-2-oxobutanoic acid. (R)-2,3-Dihydroxy-3-methylbutanoate <=> 3-Methyl-2-oxobutanoic acid + H2O (R04441, EC 4.2.1.9). Catalysed by dihydroxy-acid dehydratase: ilvD (PFL_5877).
(5) 3-Methyl-2-oxobutanoic acid <=> L-Valine. L-Valine + 2-Oxoglutarate <=> 3-Methyl-2-oxobutanoic acid + L-Glutamate (R01214, EC 2.6.1.42). Catalysed by branched-chain amino acid aminotransferase: ilvE (PFL_2530).
(6) New starting compound: 2-Oxobutanoate <=> (S)-2-Aceto-2-hydroxybutanoate. Pyruvate + 2-Oxobutanoate <=> (S)-2-Aceto-2-hydroxybutanoate + CO2 (R08648, EC 2.2.1.6). Catalysed by acetolactate synthase I/II/III large subunit: PFL_4812, PFL_5018, ilvB; acetolactate synthase I/III small subunit: ilvN.
(7) (S)-2-Aceto-2-hydroxybutanoate <=> (R)-3-Hydroxy-3-methyl-2-oxopentanoate (R05069, EC 1.1.1.86). Catalysed by ketol-acid reductoisomerase: ilvC.
(8) (R)-3-Hydroxy-3-methyl-2-oxopentanoate <=> (R)-2,3-Dihydroxy-3-methylpentanoate. (R)-2,3-Dihydroxy-3-methylpentanoate + NADP+ <=> (R)-3-Hydroxy-3-methyl-2-oxopentanoate + NADPH + H+ (R05068, EC 1.1.1.86). Catalysed by ketol-acid reductoisomerase: ilvC.
(9) (R)-2,3-Dihydroxy-3-methylpentanoate <=> (S)-3-Methyl-2-oxopentanoic acid. (R)-2,3-Dihydroxy-3-methylpentanoate <=> (S)-3-Methyl-2-oxopentanoic acid + H2O (R05070, EC 4.2.1.9). Catalysed by dihydroxy-acid dehydratase: ilvD.
(10) (S)-3-Methyl-2-oxopentanoic acid <=> L-Isoleucine. L-Isoleucine + 2-Oxoglutarate <=> (S)-3-Methyl-2-oxopentanoic acid + L-Glutamate (R02199, EC 2.6.1.42). Catalysed by branched-chain amino acid aminotransferase: ilvE.

[Reaction sequence 2]
(1) L-Glutamate <=> L-Glutamyl-tRNA(Glu). tRNA(Glu) + L-Glutamate + ATP <=> L-Glutamyl-tRNA(Glu) + Diphosphate + AMP (R05578, EC 6.1.1.17). Catalysed by glutamyl-tRNA synthetase: gltX (PFL_2049).
(2) L-Glutamyl-tRNA(Glu) <=> (S)-4-Amino-5-oxopentanoate. L-Glutamyl-tRNA(Glu) + NADPH + H+ <=> (S)-4-Amino-5-oxopentanoate + tRNA(Glu) + NADP+ (R04109, EC 1.2.1.70). Catalysed by glutamyl-tRNA reductase: hemA (PFL_5160).
(3) (S)-4-Amino-5-oxopentanoate <=> 5-Aminolevulinate. 5-Aminolevulinate <=> (S)-4-Amino-5-oxopentanoate (R02272, EC 5.4.3.8). Catalysed by glutamate-1-semialdehyde 2,1-aminomutase: PFL_3222, hemL (PFL_5429).
(4) 5-Aminolevulinate <=> Porphobilinogen. 2 5-Aminolevulinate <=> Porphobilinogen + 2 H2O (R00036, EC 4.2.1.24). Catalysed by porphobilinogen synthase: hemB_1 (PFL_2290), hemB_2 (PFL_5985).
(5) Porphobilinogen <=> Hydroxymethylbilane. 4 Porphobilinogen + H2O <=> Hydroxymethylbilane + 4 Ammonia (R00084, EC 2.5.1.61). Catalysed by hydroxymethylbilane synthase: hemC (PFL_6002).
(6) Hydroxymethylbilane <=> Uroporphyrinogen III. Hydroxymethylbilane <=> Uroporphyrinogen III + H2O (R03165, EC 4.2.1.75). Catalysed by uroporphyrinogen-III synthase: hemD (PFL_6001).
(7) Uroporphyrinogen III <=> Coproporphyrinogen III. Uroporphyrinogen III <=> Coproporphyrinogen III + 4 CO2 (R03197, EC 4.1.1.37). Catalysed by uroporphyrinogen decarboxylase: hemE (PFL_0455).
(8) Coproporphyrinogen III <=> Protoporphyrinogen IX. Coproporphyrinogen III + Oxygen <=> Protoporphyrinogen IX + 2 CO2 + 2 H2O (R03220, EC 1.3.3.3). Catalysed by coproporphyrinogen III oxidase: hemF (PFL_0027). Alternatively: Coproporphyrinogen III + 2 S-Adenosyl-L-methionine <=> Protoporphyrinogen IX + 2 CO2 + 2 L-Methionine + 2 5'-Deoxyadenosine (R06895, EC 1.3.98.3). Catalysed by oxygen-independent coproporphyrinogen III oxidase: hemN (PFL_1912).
(9) Protoporphyrinogen IX => Protoporphyrin. Protoporphyrinogen IX + 3 Acceptor <=> Protoporphyrin + 3 Reduced acceptor (R12605, EC 1.3.99.-). Catalysed by protoporphyrinogen IX oxidase: PFL_5612.
(10) Protoporphyrin <=> Heme. Protoporphyrin + Fe2+ <=> Heme + 2 H+ (R00310, EC 4.98.1.1). Catalysed by protoporphyrin/coproporphyrin ferrochelatase: hemH (PFL_5141).

[Reaction sequence 3]
(1) GTP <=> 2,5-Diamino-6-(5-phospho-D-ribosylamino)pyrimidin-4(3H)-one. GTP + 4 H2O <=> Formate + 2,5-Diamino-6-(5-phospho-D-ribosylamino)pyrimidin-4(3H)-one + 2 Orthophosphate (R00425, EC 3.5.4.25). Catalysed by GTP cyclohydrolase II: PFL_1034, ribA (PFL_5514); 3,4-dihydroxy 2-butanone 4-phosphate synthase / GTP cyclohydrolase II: ribB (PFL_5520).
(2) 2,5-Diamino-6-(5-phospho-D-ribosylamino)pyrimidin-4(3H)-one <=> 5-Amino-6-(5'-phosphoribosylamino)uracil. 2,5-Diamino-6-(5-phospho-D-ribosylamino)pyrimidin-4(3H)-one + H2O <=> 5-Amino-6-(5'-phosphoribosylamino)uracil + Ammonia (R03459, EC 3.5.4.26). Catalysed by diaminohydroxyphosphoribosylaminopyrimidine deaminase / 5-amino-6-(5-phosphoribosylamino)uracil reductase: ribD_1 (PFL_1032), ribD_2 (PFL_5522).
(3) 5-Amino-6-(5'-phosphoribosylamino)uracil <=> 5-Amino-6-(5'-phospho-D-ribitylamino)uracil. 5-Amino-6-(5'-phospho-D-ribitylamino)uracil + NADP+ <=> 5-Amino-6-(5'-phosphoribosylamino)uracil + NADPH + H+ (R03458, EC 1.1.1.193). Catalysed by diaminohydroxyphosphoribosylaminopyrimidine deaminase / 5-amino-6-(5-phosphoribosylamino)uracil reductase: ribD_1, ribD_2.
(4) 5-Amino-6-(5'-phospho-D-ribitylamino)uracil <=> 5-Amino-6-(1-D-ribitylamino)uracil. 5-Amino-6-(5'-phospho-D-ribitylamino)uracil + H2O <=> 5-Amino-6-(1-D-ribitylamino)uracil + Orthophosphate (R07280, EC 3.1.3.104). Catalysed by FMN hydrolase / 5-amino-6-(5-phospho-D-ribitylamino)uracil phosphatase: PFL_6016.
(5) New starting compound: D-Ribulose 5-phosphate <=> L-3,4-Dihydroxybutan-2-one 4-phosphate. D-Ribulose 5-phosphate <=> L-3,4-Dihydroxybutan-2-one 4-phosphate + Formate (R07281, EC 4.1.99.12). Catalysed by 3,4-dihydroxy 2-butanone 4-phosphate synthase / GTP cyclohydrolase II: ribB.
(6) 5-Amino-6-(1-D-ribitylamino)uracil + L-3,4-Dihydroxybutan-2-one 4-phosphate <=> 6,7-Dimethyl-8-(D-ribityl)lumazine. 5-Amino-6-(1-D-ribitylamino)uracil + L-3,4-Dihydroxybutan-2-one 4-phosphate <=> 6,7-Dimethyl-8-(D-ribityl)lumazine + 2 H2O + Orthophosphate (R04457, EC 2.5.1.78). Catalysed by 6,7-dimethyl-8-ribityllumazine synthase: ribH (PFL_4508), ribE (PFL_5519).
(7) 6,7-Dimethyl-8-(D-ribityl)lumazine <=> Riboflavin. 2 6,7-Dimethyl-8-(D-ribityl)lumazine <=> Riboflavin + 5-Amino-6-(1-D-ribitylamino)uracil (R00066, EC 2.5.1.9). Catalysed by riboflavin synthase: ribE (PFL_5521).
(8) Riboflavin <=> FMN. ATP + Riboflavin <=> ADP + FMN (R00549, EC 2.7.1.26). Catalysed by riboflavin kinase / FMN adenylyltransferase: ribF (PFL_5322).
(9) FMN <=> FAD. ATP + FMN <=> Diphosphate + FAD (R00161, EC 2.7.7.2). Catalysed by riboflavin kinase / FMN adenylyltransferase: ribF.

[Reaction sequence 4 (genes listed for only part of it)]
(1) 5-Phospho-alpha-D-ribose 1-diphosphate <=> 1-(5-Phospho-D-ribosyl)-ATP. 1-(5-Phospho-D-ribosyl)-ATP + Diphosphate <=> ATP + 5-Phospho-alpha-D-ribose 1-diphosphate (R01071, EC 2.4.2.17). Catalysed by ATP phosphoribosyltransferase: hisG (PFL_0928); ATP phosphoribosyltransferase regulatory subunit: hisZ (PFL_0570).
(2) 1-(5-Phospho-D-ribosyl)-ATP <=> Phosphoribosyl-AMP. 1-(5-Phospho-D-ribosyl)-ATP + H2O <=> Phosphoribosyl-AMP + Diphosphate (R04035, EC 3.6.1.31). Catalysed by phosphoribosyl-ATP pyrophosphohydrolase: hisE (PFL_0423).
(3) Phosphoribosyl-AMP <=> 5-(5-Phospho-D-ribosylaminoformimino)-1-(5-phosphoribosyl)-imidazole-4-carboxamide. Phosphoribosyl-AMP + H2O <=> 5-(5-Phospho-D-ribosylaminoformimino)-1-(5-phosphoribosyl)-imidazole-4-carboxamide (R04037, EC 3.5.4.19). Catalysed by phosphoribosyl-AMP cyclohydrolase: hisI1 (PFL_0424), hisI2 (PFL_6181).
(4) 5-(5-Phospho-D-ribosylaminoformimino)-1-(5-phosphoribosyl)-imidazole-4-carboxamide <=> N-(5'-Phospho-D-1'-ribulosylformimino)-5-amino-1-(5''-phospho-D-ribosyl)-4-imidazolecarboxamide (R04640, EC 5.3.1.16). Catalysed by phosphoribosylformimino-5-aminoimidazole carboxamide ribotide isomerase: hisA (PFL_0364).
(5) N-(5'-Phospho-D-1'-ribulosylformimino)-5-amino-1-(5''-phospho-D-ribosyl)-4-imidazolecarboxamide <=> D-erythro-1-(Imidazol-4-yl)glycerol 3-phosphate. N-(5'-Phospho-D-1'-ribulosylformimino)-5-amino-1-(5''-phospho-D-ribosyl)-4-imidazolecarboxamide + L-Glutamine <=> D-erythro-1-(Imidazol-4-yl)glycerol 3-phosphate + 1-(5'-Phosphoribosyl)-5-amino-4-imidazolecarboxamide + L-Glutamate (R04558, EC 4.3.2.10). Catalysed by imidazole glycerol-phosphate synthase subunit HisF: hisF (PFL_0365); imidazole glycerol-phosphate synthase subunit HisH: hisH (PFL_0362).
(6) D-erythro-1-(Imidazol-4-yl)glycerol 3-phosphate <=> 3-(Imidazol-4-yl)-2-oxopropyl phosphate. D-erythro-1-(Imidazol-4-yl)glycerol 3-phosphate <=> 3-(Imidazol-4-yl)-2-oxopropyl phosphate + H2O (R03457, EC 4.2.1.19). Catalysed by imidazoleglycerol-phosphate dehydratase: hisB (PFL_0361).
(7) 3-(Imidazol-4-yl)-2-oxopropyl phosphate <=> L-Histidinol phosphate. L-Histidinol phosphate + 2-Oxoglutarate <=> 3-(Imidazol-4-yl)-2-oxopropyl phosphate + L-Glutamate (R03243, EC 2.6.1.9). Catalysed by histidinol-phosphate aminotransferase: hisC_1 (PFL_0930), hisC_2 (PFL_4311).
(8) L-Histidinol phosphate <=> L-Histidinol. Reaction R03013. No gene is listed for this step.
(9) L-Histidinol <=> L-Histidinal. L-Histidinol + NAD+ <=> L-Histidinal + NADH + H+ (R03012, EC 1.1.1.23). Catalysed by histidinol dehydrogenase: hisD (PFL_0929).
(10) L-Histidinal <=> L-Histidine. L-Histidinal + H2O + NAD+ <=> L-Histidine + NADH + H+ (R01163, EC 1.1.1.23). Catalysed by histidinol dehydrogenase: hisD.

[Reaction sequence 5]
(1) Chorismate <=> 4-Hydroxybenzoate. 4-Hydroxybenzoate + Pyruvate <=> Chorismate (R01302, EC 4.1.3.40). Catalysed by chorismate lyase: ubiC (PFL_6105).
(2) 4-Hydroxybenzoate + all-trans-Polyprenyl diphosphate <=> 4-Hydroxy-3-polyprenylbenzoate. all-trans-Polyprenyl diphosphate + 4-Hydroxybenzoate <=> 4-Hydroxy-3-polyprenylbenzoate + Diphosphate (R05000, EC 2.5.1.39). Catalysed by 4-hydroxybenzoate polyprenyltransferase: ubiA (PFL_6106).
(3) 4-Hydroxy-3-polyprenylbenzoate <=> 2-Polyprenylphenol. 2-Polyprenylphenol + CO2 <=> 4-Hydroxy-3-polyprenylbenzoate (R04985, EC 4.1.1.98). Catalysed by 4-hydroxy-3-polyprenylbenzoate decarboxylase: ubiD (PFL_5980); flavin prenyltransferase: PFL_5466.
(4) 2-Polyprenylphenol <=> 2-Polyprenyl-6-hydroxyphenol. 2-Polyprenylphenol + NADPH + H+ + Oxygen <=> 2-Polyprenyl-6-hydroxyphenol + NADP+ + H2O (R08768, EC 1.14.13.240). Catalysed by 2-polyprenylphenol 6-hydroxylase: PFL_5965.
(5) 2-Polyprenyl-6-hydroxyphenol <=> 2-Polyprenyl-6-methoxyphenol. 2-Polyprenyl-6-hydroxyphenol + S-Adenosyl-L-methionine <=> 2-Polyprenyl-6-methoxyphenol + S-Adenosyl-L-homocysteine (R08769, EC 2.1.1.222). Catalysed by 2-polyprenyl-6-hydroxyphenyl methylase / 3-demethylubiquinone-9 3-methyltransferase: ubiG (PFL_4317).
(6) 2-Polyprenyl-6-methoxyphenol <=> 2-Methoxy-6-all-trans-polyprenyl-1,4-benzoquinol. 2-Polyprenyl-6-methoxyphenol + Oxygen <=> 2-Methoxy-6-all-trans-polyprenyl-1,4-benzoquinol + H2O (R12658, EC 1.14.13.-). Catalysed by 2-octaprenyl-6-methoxyphenol hydroxylase: ubiH (PFL_5967).
(7) 2-Methoxy-6-all-trans-polyprenyl-1,4-benzoquinol <=> 5-Methoxy-2-methyl-3-(all-trans-polyprenyl)benzene-1,4-diol. S-Adenosyl-L-methionine + 2-Methoxy-6-all-trans-polyprenyl-1,4-benzoquinol <=> S-Adenosyl-L-homocysteine + 5-Methoxy-2-methyl-3-(all-trans-polyprenyl)benzene-1,4-diol (R09737, EC 2.1.1.201). Catalysed by demethylmenaquinone methyltransferase / 2-methoxy-6-polyprenyl-1,4-benzoquinol methylase: ubiE (PFL_0427).
(8) 5-Methoxy-2-methyl-3-(all-trans-polyprenyl)benzene-1,4-diol <=> 3-Demethylubiquinol. 5-Methoxy-2-methyl-3-(all-trans-polyprenyl)benzene-1,4-diol + Reduced acceptor + Oxygen <=> 3-Demethylubiquinol + Acceptor + H2O (R12067, EC 1.14.99.60). Catalysed by 3-demethoxyubiquinol 3-hydroxylase: coq7 (PFL_5617).
(9) 3-Demethylubiquinol <=> Ubiquinol. S-Adenosyl-L-methionine + 3-Demethylubiquinol <=> S-Adenosyl-L-homocysteine + Ubiquinol (R12657, EC 2.1.1.64). Catalysed by 2-polyprenyl-6-hydroxyphenyl methylase / 3-demethylubiquinone-9 3-methyltransferase: ubiG.

[Reaction sequence 6]
(1) L-Glutamyl-tRNA(Glu) <=> (S)-4-Amino-5-oxopentanoate. Reaction R04109 (hemA), as in step 2 of reaction sequence 2.
(2) (S)-4-Amino-5-oxopentanoate <=> 5-Aminolevulinate. Reaction R02272 (PFL_3222, hemL), as in step 3 of reaction sequence 2.
(3) 5-Aminolevulinate <=> Porphobilinogen. Reaction R00036 (hemB_1, hemB_2), as in step 4 of reaction sequence 2.
(4) Porphobilinogen <=> Hydroxymethylbilane. Reaction R00084 (hemC), as in step 5 of reaction sequence 2.
(5) Hydroxymethylbilane <=> Uroporphyrinogen III. Reaction R03165 (hemD), as in step 6 of reaction sequence 2.
(6) Uroporphyrinogen III <=> Precorrin 2. 2 S-Adenosyl-L-methionine + Uroporphyrinogen III <=> 2 S-Adenosyl-L-homocysteine + Precorrin 2 (R03194, EC 2.1.1.107). Catalysed by uroporphyrin-III C-methyltransferase / precorrin-2 dehydrogenase / sirohydrochlorin ferrochelatase: cobA (PFL_3875); uroporphyrin-III C-methyltransferase: hemX (PFL_6000).
(7) Precorrin 2 <=> Sirohydrochlorin. Precorrin 2 + NAD+ <=> Sirohydrochlorin + NADH + H+ (R03947, EC 1.3.1.76). Catalysed by uroporphyrin-III C-methyltransferase / precorrin-2 dehydrogenase / sirohydrochlorin ferrochelatase: cobA.
(8) Sirohydrochlorin <=> Siroheme. Siroheme + 2 H+ <=> Fe2+ + Sirohydrochlorin (R02864, EC 4.99.1.4). Catalysed by uroporphyrin-III C-methyltransferase / precorrin-2 dehydrogenase / sirohydrochlorin ferrochelatase: cobA.

[Reaction sequence 7]
(1) Phosphoenolpyruvate + D-Erythrose 4-phosphate <=> 2-Dehydro-3-deoxy-D-arabino-heptonate 7-phosphate. Phosphoenolpyruvate + D-Erythrose 4-phosphate + H2O <=> 2-Dehydro-3-deoxy-D-arabino-heptonate 7-phosphate + Orthophosphate (R01826, EC 2.5.1.54). Catalysed by 3-deoxy-7-phosphoheptulonate synthase: aroF_1 (PFL_3568), PFL_4254, aroF_2 (PFL_4274).
(2) 2-Dehydro-3-deoxy-D-arabino-heptonate 7-phosphate <=> 3-Dehydroquinate. 2-Dehydro-3-deoxy-D-arabino-heptonate 7-phosphate <=> 3-Dehydroquinate + Orthophosphate (R03083, EC 4.2.3.4). Catalysed by 3-dehydroquinate synthase: aroB (PFL_0451), PFL_5540.
(3) 3-Dehydroquinate <=> 3-Dehydroshikimate. 3-Dehydroquinate <=> 3-Dehydroshikimate + H2O (R03084, EC 4.2.1.10). Catalysed by 3-dehydroquinate dehydratase II: aroQ_2 (PFL_0673), aroQ_1 (PFL_5381).
(4) 3-Dehydroshikimate <=> Shikimate. Shikimate + NADP+ <=> 3-Dehydroshikimate + NADPH + H+ (R02413, EC 1.1.1.25). Catalysed by shikimate dehydrogenase: aroE (PFL_0028), PFL_4005.
(5) Shikimate <=> Shikimate 3-phosphate. ATP + Shikimate <=> ADP + Shikimate 3-phosphate (R02412, EC 2.7.1.71). Catalysed by shikimate kinase: aroK (PFL_0450).
(6) Shikimate 3-phosphate <=> 5-O-(1-Carboxyvinyl)-3-phosphoshikimate. Phosphoenolpyruvate + Shikimate 3-phosphate <=> Orthophosphate + 5-O-(1-Carboxyvinyl)-3-phosphoshikimate (R03460, EC 2.5.1.19). Catalysed by 3-phosphoshikimate 1-carboxyvinyltransferase: PFL_4652; cyclohexadieny/prephenate dehydrogenase / 3-phosphoshikimate 1-carboxyvinyltransferase: aroA (PFL_4310).
(7) 5-O-(1-Carboxyvinyl)-3-phosphoshikimate <=> Chorismate. 5-O-(1-Carboxyvinyl)-3-phosphoshikimate <=> Chorismate + Orthophosphate (R01714, EC 4.2.3.5). Catalysed by chorismate synthase: aroC (PFL_4348).

[Reaction sequence 8]
(1) Chorismate <=> Anthranilate. Chorismate + Ammonia <=> Anthranilate + Pyruvate + H2O (R00985, EC 4.1.3.27). Catalysed by anthranilate synthase component I: trpE (PFL_5629); anthranilate synthase component II: trpG (PFL_5623). Alternatively: Chorismate + L-Glutamine <=> Anthranilate + Pyruvate + L-Glutamate (R00986, EC 4.1.3.27). Catalysed by anthranilate synthase component I: trpE; anthranilate synthase component II: trpG.
(2) Anthranilate <=> N-(5-Phospho-D-ribosyl)anthranilate. N-(5-Phospho-D-ribosyl)anthranilate + Diphosphate <=> Anthranilate + 5-Phospho-alpha-D-ribose 1-diphosphate (R01073, EC 2.4.2.18). Catalysed by anthranilate phosphoribosyltransferase: trpD (PFL_5622).
(3) N-(5-Phospho-D-ribosyl)anthranilate <=> 1-(2-Carboxyphenylamino)-1-deoxy-D-ribulose 5-phosphate (R03509, EC 5.3.1.24). Catalysed by phosphoribosylanthranilate isomerase: trpF (PFL_2072).
(4) 1-(2-Carboxyphenylamino)-1-deoxy-D-ribulose 5-phosphate <=> Indoleglycerol phosphate. 1-(2-Carboxyphenylamino)-1-deoxy-D-ribulose 5-phosphate <=> Indoleglycerol phosphate + CO2 + H2O (R03508, EC 4.1.1.48). Catalysed by indole-3-glycerol phosphate synthase: trpC (PFL_5621).
(5) Indoleglycerol phosphate <=> L-Tryptophan. L-Serine + Indoleglycerol phosphate <=> L-Tryptophan + D-Glyceraldehyde 3-phosphate + H2O (R02722, EC 4.2.1.20). Catalysed by tryptophan synthase alpha chain: trpA (PFL_0036); tryptophan synthase beta chain: trpB (PFL_0037).

[Reaction sequence 9]
(1) L-Aspartate <=> 4-Phospho-L-aspartate. ATP + L-Aspartate <=> ADP + 4-Phospho-L-aspartate (R00480, EC 2.7.2.4). Catalysed by aspartate kinase: lysC (PFL_4505).
(2) 4-Phospho-L-aspartate <=> L-Aspartate 4-semialdehyde. L-Aspartate 4-semialdehyde + Orthophosphate + NADP+ <=> 4-Phospho-L-aspartate + NADPH + H+ (R02291, EC 1.2.1.11). Catalysed by aspartate-semialdehyde dehydrogenase: asd (PFL_2067).
(3) L-Aspartate 4-semialdehyde <=> L-Homoserine. L-Homoserine + NAD+ <=> L-Aspartate 4-semialdehyde + NADH + H+ (R01773, EC 1.1.1.3). Catalysed by homoserine dehydrogenase: hom (PFL_1103), PFL_3809. Alternatively: L-Homoserine + NADP+ <=> L-Aspartate 4-semialdehyde + NADPH + H+ (R01775, EC 1.1.1.3). Catalysed by homoserine dehydrogenase: hom, PFL_3809.
(4) L-Homoserine <=> O-Phospho-L-homoserine. ATP + L-Homoserine <=> ADP + O-Phospho-L-homoserine (R01771, EC 2.7.1.39). Catalysed by phosphoserine / homoserine phosphotransferase: thrH (PFL_1855); homoserine kinase type II: thrB (PFL_0080).
(5) O-Phospho-L-homoserine <=> L-Threonine. O-Phospho-L-homoserine + H2O <=> L-Threonine + Orthophosphate (R01466, EC 4.2.3.1). Catalysed by threonine synthase: thrC (PFL_1104), PFL_3811.

[Reaction sequence 10]
(1) 3-Methyl-2-oxobutanoic acid + Acetyl-CoA <=> alpha-Isopropylmalate. alpha-Isopropylmalate + CoA <=> Acetyl-CoA + 3-Methyl-2-oxobutanoic acid + H2O (R01213, EC 2.3.3.13). Catalysed by 2-isopropylmalate synthase: PFL_4123, leuA (PFL_4946).
(2) alpha-Isopropylmalate <=> (2R,3S)-3-Isopropylmalate. alpha-Isopropylmalate <=> 2-Isopropylmaleate + H2O (R03968, EC 4.2.1.33). Catalysed by 3-isopropylmalate/(R)-2-methylmalate dehydratase large subunit: leuC (PFL_2063); 3-isopropylmalate/(R)-2-methylmalate dehydratase small subunit: leuD (PFL_2064). Then: (2R,3S)-3-Isopropylmalate <=> 2-Isopropylmaleate + H2O (R04001, EC 4.2.1.33). Catalysed by 3-isopropylmalate/(R)-2-methylmalate dehydratase large subunit: leuC; 3-isopropylmalate/(R)-2-methylmalate dehydratase small subunit: leuD.
(3) (2R,3S)-3-Isopropylmalate => 4-Methyl-2-oxopentanoate. (2R,3S)-3-Isopropylmalate + NAD+ <=> (2S)-2-Isopropyl-3-oxosuccinate + NADH + H+ (R04426, EC 1.1.1.85). Catalysed by 3-isopropylmalate dehydrogenase: leuB (PFL_2066). Then: 4-Methyl-2-oxopentanoate + CO2 <=> (2S)-2-Isopropyl-3-oxosuccinate (R01652). Non-enzymatic.

[Reaction sequence 11]
(1) L-Tryptophan <=> 7-Chloro-L-tryptophan. L-Tryptophan + FADH2 + Cl- + Oxygen + H+ <=> 7-Chloro-L-tryptophan + FAD + 2 H2O (R09570, EC 1.14.19.9). Catalysed by tryptophan 7-halogenase: prnA (PFL_3604).
(2) 7-Chloro-L-tryptophan <=> Monodechloroaminopyrrolnitrin. 7-Chloro-L-tryptophan + Oxygen <=> Monodechloroaminopyrrolnitrin + CO2 + 2 H2O (R11105). Catalysed by monodechloroaminopyrrolnitrin synthase: prnB (PFL_3605).
(3) Monodechloroaminopyrrolnitrin <=> Aminopyrrolnitrin. Monodechloroaminopyrrolnitrin + FADH2 + Cl- + Oxygen + H+ <=> Aminopyrrolnitrin + FAD + 2 H2O (R11106, EC 1.14.19.-). Catalysed by tetracycline 7-halogenase / FADH2 O2-dependent halogenase: pltM (PFL_2784), pltD (PFL_2790), prnC (PFL_3606).
(4) Aminopyrrolnitrin <=> Pyrrolnitrin. Aminopyrrolnitrin + 2 NADPH + 2 Oxygen + 2 H+ <=> Pyrrolnitrin + 2 NADP+ + 2 H2O (R11107, EC 1.14.13.-). Catalysed by aminopyrrolnitrin oxygenase: prnD (PFL_3607).

[Reaction sequence 12]
(1) D-Glucose 1-phosphate <=> dTDP-glucose. dTTP + D-Glucose 1-phosphate <=> Diphosphate + dTDP-glucose (R02328, EC 2.7.7.24). Catalysed by glucose-1-phosphate thymidylyltransferase: rfbA (PFL_0304).
(2) dTDP-glucose <=> dTDP-4-oxo-6-deoxy-D-glucose. dTDP-glucose <=> dTDP-4-oxo-6-deoxy-D-glucose + H2O (R06513, EC 4.2.1.46). Catalysed by dTDP-glucose 4,6-dehydratase: rfbB (PFL_0305).
(3) dTDP-4-oxo-6-deoxy-D-glucose <=> dTDP-4-dehydro-beta-L-rhamnose (R06514, EC 5.1.3.13). Catalysed by dTDP-4-dehydrorhamnose 3,5-epimerase: rfbC (PFL_0303).
(4) dTDP-4-dehydro-beta-L-rhamnose <=> dTDP-L-rhamnose. dTDP-L-rhamnose + NADP+ <=> dTDP-4-dehydro-beta-L-rhamnose + NADPH + H+ (R02777, EC 1.1.1.133). Catalysed by dTDP-4-dehydrorhamnose reductase: rfbD (PFL_0302), PFL_5105, PFL_5534.

[Reaction sequence 13]
(1) Chorismate <=> Prephenate (R01715, EC 5.4.99.5). Catalysed by chorismate mutase: PFL_0385; chorismate mutase / prephenate dehydratase: pheA (PFL_4312).
(2) Prephenate <=> Phenylpyruvate. Prephenate <=> Phenylpyruvate + H2O + CO2 (R01373, EC 4.2.1.51, 4.2.1.91). Catalysed by cyclohexadienyl dehydratase: pheC (PFL_1493); chorismate mutase / prephenate dehydratase: pheA.
(3) Phenylpyruvate <=> L-Phenylalanine. L-Phenylalanine + 2-Oxoglutarate <=> Phenylpyruvate + L-Glutamate (R00694, EC 2.6.1.1, 2.6.1.57, 2.6.1.9). Catalysed by aspartate aminotransferase: PFL_2138; aspartate aminotransferase: PFL_1609; histidinol-phosphate aminotransferase: hisC_1, hisC_2; aromatic-amino-acid transaminase: PFL_2045.

[Reaction sequence 14]
(1) Chorismate <=> Prephenate. Reaction R01715 (PFL_0385, pheA), as in step 1 of reaction sequence 13.
(2) Prephenate <=> L-Arogenate. Oxaloacetate + L-Arogenate <=> L-Aspartate + Prephenate (R01731, EC 2.6.1.57). Catalysed by aromatic-amino-acid transaminase: PFL_2045.
(3) L-Arogenate <=> L-Tyrosine. L-Arogenate + NAD+ <=> L-Tyrosine + CO2 + NADH + H+ (R00732, EC 1.3.1.43). Catalysed by cyclohexadieny/prephenate dehydrogenase / 3-phosphoshikimate 1-carboxyvinyltransferase: aroA.

[Reaction sequence 15]
(1) L-Serine <=> O-Acetyl-L-serine. L-Serine + Acetyl-CoA <=> O-Acetyl-L-serine + CoA (R00586, EC 2.3.1.30). Catalysed by serine O-acetyltransferase: PFL_0250, cysE (PFL_4967).
(2) O-Acetyl-L-serine + Hydrogen sulfide <=> L-Cysteine. O-Acetyl-L-serine + Hydrogen sulfide <=> L-Cysteine + Acetate (R00897, EC 2.5.1.47). Catalysed by cysteine synthase: PFL_1287, cysK (PFL_1519).

[Reaction sequence 16 (genes listed for only part of it)]
(1) D-Glyceraldehyde 3-phosphate + Pyruvate <=> 1-Deoxy-D-xylulose 5-phosphate. Pyruvate + D-Glyceraldehyde 3-phosphate <=> 1-Deoxy-D-xylulose 5-phosphate + CO2 (R05636, EC 2.2.1.7). Catalysed by 1-deoxy-D-xylulose-5-phosphate synthase: dxs (PFL_5510).
(2) 1-Deoxy-D-xylulose 5-phosphate <=> 2-C-Methyl-D-erythritol 4-phosphate. 2-C-Methyl-D-erythritol 4-phosphate + NADP+ <=> 1-Deoxy-D-xylulose 5-phosphate + NADPH + H+ (R05688, EC 1.1.1.267). Catalysed by 1-deoxy-D-xylulose-5-phosphate reductoisomerase: dxr (PFL_1182).
(3) 2-C-Methyl-D-erythritol 4-phosphate <=> 4-(Cytidine 5'-diphospho)-2-C-methyl-D-erythritol. 2-C-Methyl-D-erythritol 4-phosphate + CTP <=> 4-(Cytidine 5'-diphospho)-2-C-methyl-D-erythritol + Diphosphate (R05633, EC 2.7.7.60). Catalysed by 2-C-methyl-D-erythritol 4-phosphate cytidylyltransferase: ispD (PFL_1198).
(4) 4-(Cytidine 5'-diphospho)-2-C-methyl-D-erythritol <=> 2-Phospho-4-(cytidine 5'-diphospho)-2-C-methyl-D-erythritol. 4-(Cytidine 5'-diphospho)-2-C-methyl-D-erythritol + ATP <=> 2-Phospho-4-(cytidine 5'-diphospho)-2-C-methyl-D-erythritol + ADP (R05634, EC 2.7.1.148). Catalysed by 4-diphosphocytidyl-2-C-methyl-D-erythritol kinase: ispE (PFL_5163).
(5) 2-Phospho-4-(cytidine 5'-diphospho)-2-C-methyl-D-erythritol <=> 2-C-Methyl-D-erythritol 2,4-cyclodiphosphate. 2-Phospho-4-(cytidine 5'-diphospho)-2-C-methyl-D-erythritol <=> 2-C-Methyl-D-erythritol 2,4-cyclodiphosphate + CMP (R05637, EC 4.6.1.12). Catalysed by 2-C-methyl-D-erythritol 2,4-cyclodiphosphate synthase: ispF (PFL_1202).
(6) 2-C-Methyl-D-erythritol 2,4-cyclodiphosphate <=> 1-Hydroxy-2-methyl-2-butenyl 4-diphosphate. 2-C-Methyl-D-erythritol 2,4-cyclodiphosphate + 2 Reduced ferredoxin <=> 1-Hydroxy-2-methyl-2-butenyl 4-diphosphate + H2O + 2 Oxidized ferredoxin (R08689, EC 1.17.7.1). Catalysed by (E)-4-hydroxy-3-methylbut-2-enyl-diphosphate synthase: ispG (PFL_4954). Alternatively: 1-Hydroxy-2-methyl-2-butenyl 4-diphosphate + H2O + Oxidized flavodoxin <=> 2-C-Methyl-D-erythritol 2,4-cyclodiphosphate + Reduced flavodoxin (R10859, EC 1.17.7.3). Catalysed by (E)-4-hydroxy-3-methylbut-2-enyl-diphosphate synthase: ispG.
(7) 1-Hydroxy-2-methyl-2-butenyl 4-diphosphate <=> Isopentenyl diphosphate. 1-Hydroxy-2-methyl-2-butenyl 4-diphosphate + 2 Reduced ferredoxin + 2 H+ <=> Isopentenyl diphosphate + 2 Oxidized ferredoxin + H2O (R05884, EC 1.17.7.4). Catalysed by 4-hydroxy-3-methylbut-2-en-1-yl diphosphate reductase: ispH (PFL_5318).
(8) Isopentenyl diphosphate <=> Dimethylallyl diphosphate. Reaction R01123. No gene is listed for this step.

[Reaction sequence 17 (genes listed for only part of it)]
(1) L-Aspartate <=> 4-Phospho-L-aspartate. Reaction R00480 (lysC), as in step 1 of reaction sequence 9.
(2) 4-Phospho-L-aspartate <=> L-Aspartate 4-semialdehyde. Reaction R02291 (asd), as in step 2 of reaction sequence 9.
(3) L-Aspartate 4-semialdehyde <=> (2S,4S)-4-Hydroxy-2,3,4,5-tetrahydrodipicolinate. L-Aspartate 4-semialdehyde + Pyruvate <=> (2S,4S)-4-Hydroxy-2,3,4,5-tetrahydrodipicolinate + H2O (R10147, EC 4.3.3.7). Catalysed by 4-hydroxy-tetrahydrodipicolinate synthase: PFL_1395, dapA_1 (PFL_1457), dapA_2 (PFL_3321).
(4) (2S,4S)-4-Hydroxy-2,3,4,5-tetrahydrodipicolinate <=> 2,3,4,5-Tetrahydrodipicolinate. 2,3,4,5-Tetrahydrodipicolinate + NAD+ + H2O <=> (2S,4S)-4-Hydroxy-2,3,4,5-tetrahydrodipicolinate + NADH + H+ (R04198, EC 1.17.1.8). Catalysed by 4-hydroxy-tetrahydrodipicolinate reductase: dapB (PFL_0829). Alternatively: 2,3,4,5-Tetrahydrodipicolinate + NADP+ + H2O <=> (2S,4S)-4-Hydroxy-2,3,4,5-tetrahydrodipicolinate + NADPH + H+ (R04199, EC 1.17.1.8). Catalysed by 4-hydroxy-tetrahydrodipicolinate reductase: dapB.
(5) 2,3,4,5-Tetrahydrodipicolinate <=> LL-2,6-Diaminoheptanedioate. Reaction R07613. No gene is listed for this step.
(6) LL-2,6-Diaminoheptanedioate <=> meso-2,6-Diaminoheptanedioate (R02735, EC 5.1.1.7). Catalysed by diaminopimelate epimerase: dapF_1 (PFL_2539), PFL_4034, dapF_2 (PFL_6013).
(7) meso-2,6-Diaminoheptanedioate <=> L-Lysine. meso-2,6-Diaminoheptanedioate <=> L-Lysine + CO2 (R00451, EC 4.1.1.20). Catalysed by diaminopimelate decarboxylase: lysA_1 (PFL_2318), lysA_2 (PFL_6012).

[Reaction sequence 18]
(1) Acetyl-CoA + Oxaloacetate <=> Citrate. Citrate + CoA <=> Acetyl-CoA + H2O + Oxaloacetate (R00351, EC 2.3.3.1, 2.3.3.5). Catalysed by citrate synthase: gltA (PFL_1713); 2-methylcitrate synthase: prpC (PFL_1862).
(2) Citrate <=> cis-Aconitate. Citrate <=> cis-Aconitate + H2O (R01325, EC 4.2.1.3). Catalysed by aconitate hydratase: acnA (PFL_1929); aconitate hydratase 2 / 2-methylisocitrate dehydratase: acnB (PFL_2633).
(3) cis-Aconitate <=> Isocitrate. Isocitrate <=> cis-Aconitate + H2O (R01900, EC 4.2.1.3). Catalysed by aconitate hydratase: acnA; aconitate hydratase 2 / 2-methylisocitrate dehydratase: acnB.
(4) Isocitrate <=> Glyoxylate. Isocitrate <=> Succinate + Glyoxylate (R00479, EC 4.1.3.1). Catalysed by isocitrate/methylisocitrate lyase: aceA (PFL_3897).
(5) Acetyl-CoA + Glyoxylate <=> (S)-Malate. (S)-Malate + CoA <=> Acetyl-CoA + H2O + Glyoxylate (R00472, EC 2.3.3.9). Catalysed by malate synthase: glcB (PFL_5700).

The pathway described above: Biosynthesis of secondary metabolites - Pseudomonas protegens Pf-5
KEGG pathway pfl01110
Class: Pathway map
